Cardiolipin Biosynthesis CL(20:4(5Z,8Z,11Z,14Z)/20:4(5Z,8Z,11Z,14Z)/22:5(4Z,7Z,10Z,13Z,16Z)/18:1(9Z)) (SMP0079909, PW080925)

Organism: Bos taurus
Category: Metabolic

Description
Cardiolipin (CL) is an important component of the inner mitochondrial membrane where it constitutes about 20% of the total lipid composition. It is essential for the optimal function of numerous enzymes that are involved in mitochondrial energy metabolism. (Wikipedia) Cardiolipin biosynthesis occurs mainly in the mitochondria, but there also exists an alternative synthesis route for CDP-diacylglycerol that takes place in the endoplasmic reticulum. This second route may supplement this pathway. All membrane-localized enzymes are coloured dark green in the image. First, dihydroxyacetone phosphate (or glycerone phosphate) from glycolysis is used by the cytosolic enzyme glycerol-3-phosphate dehydrogenase [NAD(+)] to synthesize sn-glycerol 3-phosphate. Second, the mitochondrial outer membrane enzyme glycerol-3-phosphate acyltransferase esterifies an acyl-group to the sn-1 position of sn-glycerol 3-phosphate to form 1-acyl-sn-glycerol 3-phosphate (lysophosphatidic acid or LPA). Third, the enzyme 1-acyl-sn-glycerol-3-phosphate acyltransferase converts LPA into phosphatidic acid (PA or 1,2-diacyl-sn-glycerol 3-phosphate) by esterifying an acyl-group to the sn-2 position of the glycerol backbone. PA is then transferred to the inner mitochondrial membrane to continue cardiolipin synthesis. Fourth, magnesium-dependent phosphatidate cytidylyltransferase catalyzes the conversion of PA into CDP-diacylglycerol. Fifth, CDP-diacylglycerol--glycerol-3-phosphate 3-phosphatidyltransferase synthesizes phosphatidylglycerophosphate (PGP). Sixth, phosphatidylglycerophosphatase and protein-tyrosine phosphatase dephosphorylates PGP to form phosphatidylglycerol (PG). Last, cardiolipin synthase catalyzes the synthesis of cardiolipin by transferring a phosphatidyl group from a second CDP-diacylglycerol to PG. It requires a divalent metal cation cofactor.

Reactions
1. NADH + Dihydroxyacetone phosphate + Hydrogen Ion => NAD + Glycerol 3-phosphate; catalysed by Glycerol-3-phosphate dehydrogenase [NAD(+)], cytoplasmic (GPD1)
2. Arachidonyl-CoA + Glycerol 3-phosphate => Coenzyme A + LPA(20:4(5Z,8Z,11Z,14Z)/0:0); catalysed by Dihydroxyacetone phosphate acyltransferase (GNPAT)
3. LPA(20:4(5Z,8Z,11Z,14Z)/0:0) + Arachidonyl-CoA => Coenzyme A + PA(20:4(5Z,8Z,11Z,14Z)/20:4(5Z,8Z,11Z,14Z)); catalysed by 1-acyl-sn-glycerol-3-phosphate acyltransferase delta (AGPAT4)
4. Transport: PA(20:4(5Z,8Z,11Z,14Z)/20:4(5Z,8Z,11Z,14Z)) [Mitochondrial Outer Membrane] => PA(20:4(5Z,8Z,11Z,14Z)/20:4(5Z,8Z,11Z,14Z)) [Mitochondrial Inner Membrane]
5. Cytidine triphosphate + PA(20:4(5Z,8Z,11Z,14Z)/20:4(5Z,8Z,11Z,14Z)) => Pyrophosphate + CDP-DG(20:4(5Z,8Z,11Z,14Z)/20:4(5Z,8Z,11Z,14Z)); catalysed by Phosphatidate cytidylyltransferase 2 (CDS2); EC 2.7.7.41
6. CDP-DG(20:4(5Z,8Z,11Z,14Z)/20:4(5Z,8Z,11Z,14Z)) + Glycerol 3-phosphate => Cytidine monophosphate + PGP(20:4(5Z,8Z,11Z,14Z)/20:4(5Z,8Z,11Z,14Z)); catalysed by CDP-diacylglycerol--glycerol-3-phosphate 3-phosphatidyltransferase, mitochondrial (PGS1); EC 2.7.8.5
7. Water + PGP(20:4(5Z,8Z,11Z,14Z)/20:4(5Z,8Z,11Z,14Z)) => Phosphate + PG(20:4(5Z,8Z,11Z,14Z)/20:4(5Z,8Z,11Z,14Z)); catalysed by Protein tyrosine phosphatase, mitochondrial 1 (PTPMT1)
8. CDP-DG(22:5(4Z,7Z,10Z,13Z,16Z)/18:1(9Z)) + PG(20:4(5Z,8Z,11Z,14Z)/20:4(5Z,8Z,11Z,14Z)) => Cytidine monophosphate + CL(20:4(5Z,8Z,11Z,14Z)/20:4(5Z,8Z,11Z,14Z)/22:5(4Z,7Z,10Z,13Z,16Z)/18:1(9Z)); catalysed by CRLS1 protein (CRLS1)

Linked pathways
Glycolysis via Dihydroxyacetone phosphate

Proteins
Glycerol-3-phosphate dehydrogenase [NAD(+)], cytoplasmic (GPD1, Q5EA88); Phosphatidate cytidylyltransferase 2 (CDS2, A0JNC1); Dihydroxyacetone phosphate acyltransferase (GNPAT, A4IF87); CDP-diacylglycerol--glycerol-3-phosphate 3-phosphatidyltransferase, mitochondrial (PGS1, Q2KJ28); CRLS1 protein (CRLS1, A5PJS7); Protein tyrosine phosphatase, mitochondrial 1 (PTPMT1, Q2NKZ7); 1-acyl-sn-glycerol-3-phosphate acyltransferase delta (AGPAT4, Q5E9R2)

Metabolites
Arachidonyl-CoA; CDP-DG(20:4(5Z,8Z,11Z,14Z)/20:4(5Z,8Z,11Z,14Z)); CDP-DG(22:5(4Z,7Z,10Z,13Z,16Z)/18:1(9Z)); CL(20:4(5Z,8Z,11Z,14Z)/20:4(5Z,8Z,11Z,14Z)/22:5(4Z,7Z,10Z,13Z,16Z)/18:1(9Z)); Coenzyme A; Cytidine monophosphate; Cytidine triphosphate; Dihydroxyacetone phosphate; Glycerol 3-phosphate; Hydrogen Ion; LPA(20:4(5Z,8Z,11Z,14Z)/0:0); NAD; NADH; PA(20:4(5Z,8Z,11Z,14Z)/20:4(5Z,8Z,11Z,14Z)); PG(20:4(5Z,8Z,11Z,14Z)/20:4(5Z,8Z,11Z,14Z)); PGP(20:4(5Z,8Z,11Z,14Z)/20:4(5Z,8Z,11Z,14Z)); Phosphate; Pyrophosphate; Water